One subsystem of EMBL GEMs Ruminococcus faecis JCM 15917, a genome-scale metabolic model of Ruminococcus faecis JCM 15917: 10 reactions and 5 genes.
The model file names no subsystems; reactions are grouped by the subsystem or pathway that their identifiers have in BiGG, VMH, KEGG or MetaCyc, so a group may be only a fragment of its pathway.

reaction | equation | compartment | EC | gene rule | PMID
Folate reductase | Nicotinamide adenine dinucleotide phosphate - reduced + Folate → 7,8-Dihydrofolate + Nicotinamide adenine dinucleotide phosphate | cytosol | 1.5.1.3 | WP_054752211.1 | -
Formate-tetrahydrofolate ligase | ATP + Formate + 5,6,7,8-Tetrahydrofolate → 10-Formyltetrahydrofolate + ADP + Phosphate | cytosol | 6.3.4.3 | WP_054751227.1 | -
Methenyltetrahydrofolate cyclohydrolase | H2O + 5,10-Methenyltetrahydrofolate ⇌ 10-Formyltetrahydrofolate + H+ | cytosol | 3.5.4.9 | WP_054751227.1 | -
Glycolaldehyde dehydrogenase | Glycolaldehyde + H2O + Nicotinamide adenine dinucleotide → Glycolate + 2 H+ + Nicotinamide adenine dinucleotide - reduced | cytosol | 1.2.1.21 | - | -
2-amino-4-hydroxy-6-hydroxymethyldihydropteridine diphosphokinase | ATP + 2 Amino 4 hydroxy 6 hydroxymethyl 7 8 dihydropteridine → AMP + H+ + 2 Amino 4 hydroxy 6 hydroxymethyl 7 8 dihydropteridine diphosphate | cytosol | - | WP_054753581.1 | -
Dihydropteroate synthase | 4-Aminobenzoate + 2 Amino 4 hydroxy 6 hydroxymethyl 7 8 dihydropteridine diphosphate → Dihydropteroate + Diphosphate | cytosol | 2.5.1.15 | - | -
Methylenetetrahydrofolate dehydrogenase (NADP) | 5,10-Methylenetetrahydrofolate + Nicotinamide adenine dinucleotide phosphate ⇌ 5,10-Methenyltetrahydrofolate + Nicotinamide adenine dinucleotide phosphate - reduced | cytosol | 1.5.1.5 | WP_054751227.1 | -
Tetrahydrofolate aminomethyltransferase | H2O + 5,10-Methenyltetrahydrofolate → 5-Formyltetrahydrofolate + H+ | cytosol | 2.1.2.10 | WP_054751051.1 | -
5 formethyltetrahydrofolate cyclo ligase | 5-Formyltetrahydrofolate + ATP → ADP + 5,10-Methenyltetrahydrofolate + Phosphate | cytosol | 6.3.3.2 | WP_054752651.1 | -
5,10-methylenetetrahydrofolate reductase (NADH) | H+ + 5,10-Methylenetetrahydrofolate + Nicotinamide adenine dinucleotide - reduced → 5-Methyltetrahydrofolate + Nicotinamide adenine dinucleotide | cytosol | 1.5.1.20 | - | -

Genes: WP_054752211.1, WP_054752651.1, WP_054751227.1, WP_054753581.1, WP_054751051.1

Subsystem: Folate Metabolism